46506.2062 (emmamglass/Bacterial_Pathogens_GENRE_Database): Vitamin B6 metabolism
Organism: Bacteroides stercoris
14 reactions and 8 genes.
The model file names no subsystems; reactions are grouped by the subsystem or pathway that their identifiers have in BiGG, VMH, KEGG or MetaCyc, so a group may be only a fragment of its pathway.
The model names genes by KEGG entries, such as bun:Bun01g_23430. These are probably homologs, not this organism's own genes.

- Pyridoxol + O2 => Pyridoxal + H2O2 in the cytosol. Pyridoxine:oxygen oxidoreductase (deaminating) (EC 1.1.3.12, 1.4.3.5), encoded by bun:Bun01g_23430.
- ATP + Pyridoxal <=> ADP + Pyridoxal phosphate + H+ in the cytosol. Rxnbwi-11.D (EC 2.7.1.35), encoded by bsa:Bacsa_0724.
- PM + H2O + O2 => NH3 + H2O2 + Pyridoxal in the cytosol. Pyridoxamine:oxygen oxidoreductase (deaminating) (EC 1.4.3.5), encoded by bun:Bun01g_23430.
- ATP + Pyridoxol <=> ADP + H+ + Pyridoxine phosphate in the cytosol. 2.7.1.35 (Plastidal) (EC 2.7.1.-), encoded by bsa:Bacsa_0724.
- Pyridoxine phosphate + O2 => Pyridoxal phosphate + H2O2 in the cytosol. 1.4.3.5 (Plastidal), encoded by bun:Bun01g_23430.
- ATP + PM <=> ADP + H+ + Pyridoxamine phosphate in the cytosol. 2.7.1.35 (Plastidal), encoded by bsa:Bacsa_0724.
- Pyridoxamine phosphate + H2O + O2 => NH3 + Pyridoxal phosphate + H2O2 in the cytosol. 1.4.3.5 (Plastidal), encoded by bun:Bun01g_23430.
- 4-(Phosphonooxy)-threonine + 2-Oxoglutarate <=> L-Glutamate + 2-Oxo-3-hydroxy-4-phosphobutanoate in the cytosol. O-Phospho-4-hydroxy-L-threonine:2-oxoglutarate aminotransferase (EC 2.6.1.52), encoded by bis:DXK01_018290.
- 4-Phosphoerythronate + NAD <=> 2-Oxo-3-hydroxy-4-phosphobutanoate + NADH + H+ in the cytosol. 4-phospho-D-erythronate:NAD+ 2-oxidoreductase (EC 1.1.1.290), encoded by bun:Bun01g_09740.
- H2O + 4-(Phosphonooxy)-threonine => 4-Hydroxy-L-threonine + Phosphate in the cytosol. O-Phospho-4-hydroxy-L-threonine phospho-lyase (adding water) (EC 4.2.3.1), encoded by bhl:Bache_1166.
- NAD + 4-(Phosphonooxy)-threonine <=> 2-Amino-3-oxo-4-phosphonooxybutyrate + NADH + H+ in the cytosol. NAD-dependent threonine 4-phosphate dehydrogenase (EC 1.1.1.262), encoded by bis:DXK01_011550.
- H+ + 2-Amino-3-oxo-4-phosphonooxybutyrate => CO2 + 3-Amino-2-oxopropyl phosphate in the cytosol. rxn05116, encoded by bis:DXK01_011550.
- 3-Amino-2-oxopropyl phosphate + 1-deoxy-D-xylulose5-phosphate => 2 H2O + Phosphate + H+ + Pyridoxine phosphate in the cytosol. pyridoxine 5'-phosphate synthase (EC 2.6.99.2), encoded by bcac:CGC64_06295 or tav:G4V39_10210.
- H2O + NAD + D-Erythrose4-phosphate <=> 4-Phosphoerythronate + NADH + 2 H+ in the cytosol. D-erythrose 4-phosphate:NAD+ oxidoreductase (EC 1.2.1.72), no gene assigned.

Genes: bun:Bun01g_23430, bcac:CGC64_06295, tav:G4V39_10210, bsa:Bacsa_0724, bun:Bun01g_09740, bis:DXK01_018290, bhl:Bache_1166, bis:DXK01_011550